One subsystem of E. coli iJR904 (bioasp/meneco-pp), a genome-scale metabolic model of an organism or community that the file does not name: 11 reactions.
The model file names no subsystems; reactions are grouped by the subsystem or pathway that their identifiers have in BiGG, VMH, KEGG or MetaCyc, so a group may be only a fragment of its pathway.

reaction | equation | compartment | EC | gene rule | PMID
Murein crosslinking transpeptidase 1A:(A2pm->D-ala) (periplasm) | Three linked disacharide pentapeptide murein units (uncrosslinked, middle of chain) => Three disacharide linked murein units (pentapeptide crosslinked tetrapeptide (A2pm->D-ala) tetrapeptide corsslinked tetrapeptide (A2pm->D-ala)) (middle of chain) + 2 ala-D | periplasm | - | - | -
Murein D,D-carboxypeptidase (murein5px4px4p) (periplasm) | H2O + Three disacharide linked murein units (pentapeptide crosslinked tetrapeptide (A2pm->D-ala) tetrapeptide corsslinked tetrapeptide (A2pm->D-ala)) (middle of chain) => Three disacharide linked murein units (tetrapeptide crosslinked tetrapeptide (A2pm->D-ala) & tetrapeptide corsslinked tetrapeptide (A2pm->D-ala)) (middle of chain) + ala-D | periplasm | 3.4.16.4 | - | -
Murein L,D-carboxypeptidase (murein4p4p) (periplasm) | H2O + Two linked disacharide tetrapeptide murein units (uncrosslinked, middle of chain) => Two linked disacharide tetrapeptide and tripeptide murein units (uncrosslinked, middle of chain) + ala-D | periplasm | 3.4.17.13 | - | -
Murein L,D-carboxypeptidase (murein4p3p) (periplasm) | H2O + Two linked disacharide tetrapeptide and tripeptide murein units (uncrosslinked, middle of chain) => Two linked disacharide tripeptide murein units (uncrosslinked, middle of chain) + ala-D | periplasm | 3.4.17.13 | - | -
Murein polymerizing transglycosylase | 2 Undecaprenyl-diphospho-N-acetylmuramoyl-(N-acetylglucosamine)-L-ala-D-glu-meso-2,6-diaminopimeloyl-D-ala-D-ala [cytosol] => 2 H+ [cytosol] + 2 Undecaprenyl diphosphate [cytosol] + Two linked disacharide pentapeptide murein units (uncrosslinked, middle of chain) [periplasm] | several | - | - | -
Murein crosslinking transpeptidase 1A:(A2pm->D-ala) (periplasm) | Two linked disacharide pentapeptide murein units (uncrosslinked, middle of chain) => Two disacharide linked murein units, pentapeptide crosslinked tetrapeptide (A2pm->D-ala) (middle of chain) + ala-D | periplasm | - | - | -
Murein D,D-carboxypeptidase (murein5px4p) (periplasm) | H2O + Two disacharide linked murein units, pentapeptide crosslinked tetrapeptide (A2pm->D-ala) (middle of chain) => Two disacharide linked murein units, tetrapeptide corsslinked tetrapeptide (A2pm->D-ala) (middle of chain) + ala-D | periplasm | 3.4.16.4 | - | -
Murein crosslinking transpeptidase 1B:(A2pm->A2pm) (periplasm) | Two linked disacharide pentapeptide murein units (uncrosslinked, middle of chain) => D-Alanyl-D-alanine + Two disacharide linked murein units, pentapeptide corsslinked tripeptide (A2pm->A2pm) (middle of chain) | periplasm | - | - | -
Murein L,D-carboxypeptidase (murein5px3p) (periplasm) | H2O + Two disacharide linked murein units, pentapeptide corsslinked tripeptide (A2pm->A2pm) (middle of chain) => D-Alanyl-D-alanine + Two disacharide linked murein units, tripeptide crosslinked tripeptide (A2pm->A2pm) (middle of chain) | periplasm | 3.4.17.13 | - | -
Murein L,D-carboxypeptidase (murein5p5p) (periplasm) | H2O + Two linked disacharide pentapeptide murein units (uncrosslinked, middle of chain) => D-Alanyl-D-alanine + Two linked disacharide pentapeptide and tripeptide murein units (uncrosslinked, middle of chain) | periplasm | 3.4.17.13 | - | -
Murein D,D-carboxypeptidase (murein5p3p) (periplasm) | H2O + Two linked disacharide pentapeptide and tripeptide murein units (uncrosslinked, middle of chain) => Two linked disacharide tetrapeptide and tripeptide murein units (uncrosslinked, middle of chain) + ala-D | periplasm | 3.4.16.4 | - | -

Subsystem: Murein Biosynthesis